Inorganic Ion Transport and Metabolism in an organism or community that the file does not name
Subsystem of SRR9219907.asm1 (Gibbons-Lab/2021_microbiome_course_data), a genome-scale metabolic model of an organism or community that the file does not name. It holds 105 reactions and 115 genes.
The model file names no subsystems; reactions are grouped by the subsystem or pathway that their identifiers have in BiGG, VMH, KEGG or MetaCyc, so a group may be only a fragment of its pathway.

1. Arsenate reductase (ASR), EC 1.20.4.1
   Arsenate + 2 Reduced glutathione + 2 H+ → Arsenite + Oxidized glutathione + H2O  (cytosol)
   Genes: k141_527_14 or (k141_340_16 and k141_952_32)

2. Calcium (Ca+2) transport out via proton antiport (periplasm) (CA2t3pp)
   Calcium [cytosol] + H+ [periplasm] → Calcium [periplasm] + H+ [cytosol]
   Genes: k141_43_2

3. Calcium / sodium antiporter (1:1) (CAt6pp)
   Calcium [cytosol] + Sodium [periplasm] ⇌ Calcium [periplasm] + Sodium [cytosol]
   Genes: k141_203_21

4. Coprogen(Fe(III)) reductase (CPGNR2)
   2 Coprogen + Reduced FMN → 2 Coprogen unloaded (no Fe(III)) + 2 Fe2+ + FMN C17H19N4O9P + 2 H+  (cytosol)

5. Coprogen unloaded secretion (CPGNUtpp)
   Coprogen unloaded (no Fe(III)) [cytosol] + H+ [periplasm] → Coprogen unloaded (no Fe(III)) [periplasm] + H+ [cytosol]

6. Coprogen unloaded secretion (extracellular) (CPGNUtex)
   Coprogen unloaded (no Fe(III)) [periplasm] + H+ [periplasm] → Coprogen unloaded (no Fe(III)) [extracellular space] + H+ [cytosol]

7. Iron (Fe+2) transport out via proton antiport (periplasm) (FE2t3pp)
   Fe2+ [cytosol] + H+ [periplasm] → Fe2+ [periplasm] + H+ [cytosol]
   Genes: k141_547_53

8. Iron (II) transport via ABC system (periplasm) (FE2abcpp)
   ATP [cytosol] + Fe2+ [periplasm] + H2O [cytosol] → ADP [cytosol] + Fe2+ [cytosol] + H+ [cytosol] + Phosphate [cytosol]
   Genes: k141_116_71 or (k141_924_24 and k141_924_25 and k141_924_26 and k141_924_27)

9. Iron (II) transport in via proton symport (periplasm) (FE2t2pp)
   Fe2+ [periplasm] + H+ [periplasm] → Fe2+ [cytosol] + H+ [cytosol]
   Genes: k141_179_105

10. Iron (+2) transport in via permease (no H+) (FE2tpp)
   Fe2+ [periplasm] → Fe2+ [cytosol]
   Genes: k141_736_27

11. Ferroxidase (FEROpp), EC 1.16.3.1
   4 Fe2+ + 4 H+ + O2 → 4 Iron (Fe3+) + 2 H2O  (periplasm)
   Genes: k141_113_17 or k141_1152_58

12. Iron (III) transport via ABC system (periplasm to cytoplasm) (FE3abcpp), EC 3.6.3.30
   ATP [cytosol] + Iron (Fe3+) [periplasm] + H2O [cytosol] → ADP [cytosol] + Iron (Fe3+) [cytosol] + H+ [cytosol] + Phosphate [cytosol]
   Genes: k141_162_85 or (k141_111_5 and k141_113_69) or (k141_111_5 and k141_736_113) or (k141_162_85 and k141_298_3)

13. Cuprous Oxidase (Cu+1) (CU1Opp), EC 1.16.3
   4 Cu+ + 4 H+ + O2 → 4 Copper + 2 H2O  (periplasm)
   Genes: k141_113_17

14. Copper transport in via permease (no H+) (CU2tpp)
   Copper [periplasm] → Copper [cytosol]
   Genes: k141_736_27

15. Copper (Cu+2) ABC transporter (periplasm) (CU2abcpp), EC 3.6.3.4
   ATP [cytosol] + Copper [cytosol] + H2O [cytosol] → ADP [cytosol] + Copper [periplasm] + H+ [cytosol] + Phosphate [cytosol]
   Genes: k141_145_109 or k141_44_40

16. Cyanide sulfurtransferase (periplasmic) (CYANSTpp), EC 2.8.1.1
   Hydrogen cyanide + Thiosulfate → H+ + Sulfite + Thiocyanate  (periplasm)
   Genes: k141_1065_43 or k141_162_86

17. 23dhbsz3  Fe III import (DHBSZ3FEtonex)
   2-3-dihydroxybenzoylserine trimer-Fe-III [extracellular space] + H+ [periplasm] → 2-3-dihydroxybenzoylserine trimer-Fe-III [periplasm] + H+ [cytosol]
   Genes: (k141_43_39 and k141_736_60 and k141_736_61 and k141_787_57) or (k141_43_39 and k141_736_60 and k141_736_61 and k141_824_2)

18. 23dhbsz3 Fe III transport via ABC system periplasm (DHBSZ3FEabcpp)
   ATP [cytosol] + 2-3-dihydroxybenzoylserine trimer-Fe-III [periplasm] + H2O [cytosol] → ADP [cytosol] + 2-3-dihydroxybenzoylserine trimer-Fe-III [cytosol] + H+ [cytosol] + Phosphate [cytosol]
   Genes: k141_824_11 and k141_824_7 and k141_824_8 and k141_824_9

19. Fe(III)-(2,3-dihydroxybenzoylserine)3 reductase via NADPH (FE3DHBZS3R)
   2 2-3-dihydroxybenzoylserine trimer-Fe-III + NADPH → 2 2-3-dihydroxybenzoylserine trimer + 2 Fe2+ + 3 H+ + NADP+  (cytosol)
   Genes: k141_818_73

20. 23DHBS polymer hydrolase (DHBZS3H)
   2-3-dihydroxybenzoylserine trimer + H2O → 2-3-dihydroxybenzoylserine dimer + 2,3-dihydroxybenzoylserine + H+  (cytosol)
   Genes: k141_824_3

21. 23DHBS polymer hydrolase (DHBZS2H)
   2-3-dihydroxybenzoylserine dimer + H2O → 2 2,3-dihydroxybenzoylserine + H+  (cytosol)
   Genes: k141_824_3

22. Fe3dhbzs3 Fe III reduction and offloading (FEDHBZS3R1)
   FADH2 + 2 2-3-dihydroxybenzoylserine trimer-Fe-III → 2 2-3-dihydroxybenzoylserine trimer + FAD + 2 Fe2+ + 4 H+  (cytosol)
   Genes: k141_824_3

23. Fe3dhbzs3 Fe III reduction and offloading (FEDHBZS3R2)
   2 2-3-dihydroxybenzoylserine trimer-Fe-III + Reduced FMN → 2 2-3-dihydroxybenzoylserine trimer + 2 Fe2+ + FMN C17H19N4O9P + 4 H+  (cytosol)
   Genes: k141_824_3

24. Fe3dhbzs3 Fe III reduction and offloading (FEDHBZS3R3)
   2 2-3-dihydroxybenzoylserine trimer-Fe-III + Reduced riboflavin → 2 2-3-dihydroxybenzoylserine trimer + 2 Fe2+ + 4 H+ + Riboflavin C17H20N4O6  (cytosol)
   Genes: k141_824_3

25. FMNH2-dependent monooxygenase (FDMO), EC 1.14.14.5
   Reduced FMN + Isethionic acid + O2 → FMN C17H19N4O9P + Glycolaldehyde + H2O + H+ + Sulfite  (cytosol)
   Genes: k141_55_27

26. FMNH2-dependent monooxygenase (methanesulfonate) (FDMO2), EC 1.14.14.34, 1.14.14.5
   Reduced FMN + Methanesulfonate + O2 → Formaldehyde + FMN C17H19N4O9P + H2O + H+ + Sulfite  (cytosol)
   Genes: k141_55_27

27. FMNH2-dependent monooxygenase (ethanesulfonate) (FDMO3)
   Ethanesulfonate + Reduced FMN + O2 → Acetaldehyde + FMN C17H19N4O9P + H2O + H+ + Sulfite  (cytosol)
   Genes: k141_55_27

28. FMNH2-dependent monooxygenase (butanesulfonate) (FDMO4), EC 1.14.14.5
   Butanesulfonate + Reduced FMN + O2 → Butanal + FMN C17H19N4O9P + H2O + H+ + Sulfite  (cytosol)
   Genes: k141_55_27

29. FMNH2-dependent monooxygenase (sulfoacetate) (FDMO6)
   Reduced FMN + O2 + Sulfoacetate → FMN C17H19N4O9P + Glyoxylate + H2O + H+ + Sulfite  (cytosol)
   Genes: k141_55_27

30. Ferric-dicitrate reductase via nadph (FE3DCITR5)
   2 Fe(III)dicitrate + NADPH → 4 Citrate + 2 Fe2+ + H+ + NADP+  (cytosol)
   Genes: k141_818_73

31. Iron transport from ferric-dicitrate via ABC system (periplasm) (FE3DCITabcpp)
   ATP [cytosol] + Fe(III)dicitrate [periplasm] + H2O [cytosol] → ADP [cytosol] + 2 Citrate [cytosol] + Iron (Fe3+) [cytosol] + H+ [cytosol] + Phosphate [cytosol]
   Genes: k141_1055_51 or (k141_1098_48 and k141_162_40) or (k141_1055_49 and k141_1055_50 and k141_1055_51) or (k141_312_6 and k141_312_7 and k141_312_8 and k141_312_9)

32. Ferric 2,3-dihydroxybenzoylserine transport via ABC system (periplasm) (FE3DHBZSabcpp)
   ATP [cytosol] + Ferric 2,3-dihydroxybenzoylserine [periplasm] + H2O [cytosol] → ADP [cytosol] + Ferric 2,3-dihydroxybenzoylserine [cytosol] + H+ [cytosol] + Phosphate [cytosol]
   Genes: k141_824_11 and k141_824_7 and k141_824_8 and k141_824_9

33. Release of Fe(III) from ferric 2,3-dihydroxybenzoylserine (FE3DHBZR)
   Ferric 2,3-dihydroxybenzoylserine → 2,3-dihydroxybenzoylserine + Iron (Fe3+)  (cytosol)

34. Ferric-dicitrate transport via ABC system (periplasm) (FE3HOXabcpp)
   ATP [cytosol] + Fe(III)hydroxamate [periplasm] + H2O [cytosol] → ADP [cytosol] + Fe(III)hydroxamate [cytosol] + H+ [cytosol] + Phosphate [cytosol]
   Genes: k141_1055_49 and k141_1055_50 and k141_1055_51

35. Fe(III)hydroxamate reductase (FE3HOXR2)
   2 Fe(III)hydroxamate + Reduced FMN → 2 Fe2+ + 2 Fe(III)hydoxamate, unloaded + FMN C17H19N4O9P + 2 H+  (cytosol)

36. Fe(III)hydroxamate unloaded secretion (FE3HOXUtex)
   Fe(III)hydoxamate, unloaded [cytosol] + H+ [periplasm] → Fe(III)hydoxamate, unloaded [periplasm] + H+ [cytosol]

37. Fe(III)hydroxamate unloaded secretion (extracellular) (FE3HOXUtpp)
   Fe(III)hydoxamate, unloaded [periplasm] + H+ [periplasm] → Fe(III)hydoxamate, unloaded [extracellular space] + H+ [cytosol]

38. Fe-enterobactin transport via ABC system (periplasm) (FEENTERabcpp), EC 3.6.3.34
   ATP [cytosol] + Fe-enterobactin [periplasm] + H2O [cytosol] → ADP [cytosol] + Fe-enterobactin [cytosol] + H+ [cytosol] + Phosphate [cytosol]
   Genes: k141_824_11 and k141_824_7 and k141_824_8 and k141_824_9

39. Enterochelin Esterase (Fe containing) (ENTERES2)
   Fe-enterobactin + 3 H2O → 3 2,3-dihydroxybenzoylserine + Iron (Fe3+) + 2 H+  (cytosol)
   Genes: k141_824_3

40. Enterochelin Esterase (Fe containing) (FEENTERES)
   Fe-enterobactin + H2O + H+ → 2-3-dihydroxybenzoylserine trimer-Fe-III  (cytosol)
   Genes: k141_824_3

41. Fe-enterobactin reduction (Fe(III)-unloading) (FEENTERR1)
   FADH2 + 2 Fe-enterobactin → 2 Enterochelin + FAD + 2 Fe2+ + 2 H+  (cytosol)
   Genes: k141_824_3

42. Enterochelin Esterase (ENTERES), EC 3.1.1
   Enterochelin + 3 H2O → 3 2,3-dihydroxybenzoylserine + 2 H+  (cytosol)
   Genes: k141_824_3

43. Enterobactin hydrolase (ENTERH)
   Enterochelin + H2O → 2-3-dihydroxybenzoylserine trimer  (cytosol)
   Genes: k141_824_3

44. Fe-enterobactin reduction (Fe(III)-unloading) (FEENTERR2)
   2 Fe-enterobactin + Reduced FMN → 2 Enterochelin + 2 Fe2+ + FMN C17H19N4O9P + 2 H+  (cytosol)
   Genes: k141_824_3

45. Fe-enterobactin reduction (Fe(III)-unloading) (FEENTERR3)
   2 Fe-enterobactin + Reduced riboflavin → 2 Enterochelin + 2 Fe2+ + 2 H+ + Riboflavin C17H20N4O6  (cytosol)
   Genes: k141_824_3

46. Fe-enterobactin reduction via nadph (FEENTERR4)
   2 Fe-enterobactin + NADPH → 2 Enterochelin + 2 Fe2+ + H+ + NADP+  (cytosol)
   Genes: k141_818_73

47. Enterochelin transport (secretion periplasm) (FEENTERtex)
   Enterochelin [periplasm] + H+ [periplasm] → Enterochelin [extracellular space] + H+ [cytosol]
   Genes: k141_736_31

48. Ferroxamine transport via ABC system (periplasm) (FEOXAMabcpp)
   ATP [cytosol] + Generic ferrioxamine-Fe-III [periplasm] + H2O [cytosol] → ADP [cytosol] + Generic ferrioxamine-Fe-III [cytosol] + H+ [cytosol] + Phosphate [cytosol]
   Genes: k141_1055_51 or (k141_1098_48 and k141_162_40) or (k141_1055_49 and k141_1055_50 and k141_1055_51)

49. Ferroxamine reductase (FEOXAMR1)
   FADH2 + 2 Generic ferrioxamine-Fe-III → FAD + 2 Fe2+ + 2 Ferroxamine minus Fe(3) + 2 H+  (cytosol)
   Genes: k141_1098_25 or k141_488_28

50. Ferroxamine (minus Fe3) secretion (to periplasm) (FEOXAMUtpp)
   Ferroxamine minus Fe(3) [cytosol] + H+ [periplasm] → Ferroxamine minus Fe(3) [periplasm] + H+ [cytosol]

51. Ferroxamine (minus Fe3) secretion (to extracellular) (FEOXAMUtex)
   Ferroxamine minus Fe(3) [periplasm] + H+ [periplasm] → Ferroxamine minus Fe(3) [extracellular space] + H+ [cytosol]

52. Ferroxamine reductase (FEOXAMR2)
   2 Generic ferrioxamine-Fe-III + Reduced FMN → 2 Fe2+ + 2 Ferroxamine minus Fe(3) + FMN C17H19N4O9P + 2 H+  (cytosol)
   Genes: k141_1098_25 or k141_488_28

53. Ferroxamine reductase (FEOXAMR3)
   2 Generic ferrioxamine-Fe-III + Reduced riboflavin → 2 Fe2+ + 2 Ferroxamine minus Fe(3) + 2 H+ + Riboflavin C17H20N4O6  (cytosol)
   Genes: k141_1098_25 or k141_488_28

54. Mercury (Hg+2) ABC transporter (periplasm) (HG2abcpp)
   ATP [cytosol] + H2O [cytosol] + Mercury charged 2 [cytosol] → ADP [cytosol] + H+ [cytosol] + Mercury charged 2 [periplasm] + Phosphate [cytosol]
   Genes: k141_44_40

55. Mercury (Hg+2) transport out via proton antiport (periplasm) (HG2t3pp)
   H+ [periplasm] + Mercury charged 2 [cytosol] → H+ [cytosol] + Mercury charged 2 [periplasm]
   Genes: k141_547_53

56. Magnesium (+2) transport in via diffusion (MG2tpp)
   Magnesium [periplasm] → Magnesium [cytosol]
   Genes: k141_1065_9 or k141_488_2

57. Magnesium (Mg+2) ABC transporter (ubtake, periplasm) (MG2uabcpp), EC 3.6.3.2
   ATP [cytosol] + H2O [cytosol] + Magnesium [periplasm] → ADP [cytosol] + H+ [cytosol] + Magnesium [cytosol] + Phosphate [cytosol]
   Genes: k141_1079_109 or k141_340_12

58. Molybdate transport via ABC system (periplasm) (MOBDabcpp), EC 3.6.3.29
   ATP [cytosol] + H2O [cytosol] + Molybdate [periplasm] → ADP [cytosol] + H+ [cytosol] + Molybdate [cytosol] + Phosphate [cytosol]
   Genes: k141_235_15 or (k141_235_15 and k141_235_16) or (k141_111_5 and k141_111_6 and k141_111_7) or (k141_235_14 and k141_235_15 and k141_235_16) or (k141_111_5 and k141_111_6 and k141_111_7 and k141_111_8) or (k141_111_5 and k141_111_6 and k141_111_7 and k141_547_51)

59. Nitrious oxide transport (diffusion) (N2Otpp)
   Nitrous oxide [periplasm] ⇌ Nitrous oxide [cytosol]
   Genes: none (spontaneous)

60. Sodium proton antiporter (H:NA is 1.5) (periplasm) (NAt3_1p5pp)
   3 H+ [periplasm] + 2 Sodium [cytosol] → 3 H+ [cytosol] + 2 Sodium [periplasm]
   Genes: k141_952_131

61. Sodium proton antiporter (H:NA is 2) (periplasm) (NAt3_2pp)
   2 H+ [periplasm] + Sodium [cytosol] → 2 H+ [cytosol] + Sodium [periplasm]
   Genes: k141_1098_74

62. Sodium transport out via proton antiport (cytoplasm to periplasm) (NAt3pp)
   H+ [periplasm] + Sodium [cytosol] → H+ [cytosol] + Sodium [periplasm]
   Genes: k141_116_13 or k141_145_103 or k141_43_2 or k141_952_136 or k141_997_38

63. Ammonia reversible transport (periplasm) (NH4tpp)
   Ammonium [periplasm] ⇌ Ammonium [cytosol]
   Genes: k141_145_77 (can also be spontaneous)

64. NO transport (diffusion) (NOtpp)
   Nitric oxide [periplasm] ⇌ Nitric oxide [cytosol]
   Genes: none (spontaneous)

65. O2 transport via diffusion (periplasm) (O2tpp)
   O2 [periplasm] ⇌ O2 [cytosol]
   Genes: none (spontaneous)

66. Phosphate reversible transport via symport (periplasm) (PIt2rpp)
   H+ [periplasm] + Phosphate [periplasm] → H+ [cytosol] + Phosphate [cytosol]
   Genes: k141_340_27 or k141_736_77

67. Phosphate export via facillated diffusion (periplasm) (PItpp)
   Phosphate [cytosol] → Phosphate [periplasm]
   Genes: k141_669_10

68. Phosphate transport via ABC system (uptake, periplasm) (PIuabcpp), EC 3.6.3.27
   ATP [cytosol] + H2O [cytosol] + Phosphate [periplasm] → ADP [cytosol] + H+ [cytosol] + 2 Phosphate [cytosol]
   Genes: (k141_1067_3 and k141_1067_4 and k141_1067_5) or (k141_1067_2 and k141_1067_3 and k141_1067_4 and k141_1067_5)

69. Salmochelin S4 Fe III transport via ABC system periplasm (SALCHS4FEabcpp)
   ATP [cytosol] + H2O [cytosol] + Salmochelin-S4-Fe-III [periplasm] → ADP [cytosol] + H+ [cytosol] + Phosphate [cytosol] + Salmochelin-S4-Fe-III [cytosol]
   Genes: k141_824_11 and k141_824_7 and k141_824_8 and k141_824_9

70. Salmochelin S4 Fe III reduction Fe III unloading (SALCHS4FER1)
   FADH2 + 2 Salmochelin-S4-Fe-III → FAD + 2 Fe2+ + 4 H+ + 2 Salmochelin-S4  (cytosol)

71. Salmochelin S4 transport secretion periplasm (SALCHS4tex)
   H+ [periplasm] + Salmochelin-S4 [periplasm] → H+ [cytosol] + Salmochelin-S4 [extracellular space]

72. Selenite transport via diffusion, cytosol (SELTt)
   Selenite [extracellular space] ⇌ Selenite [cytosol]

73. Selenatenate transport via ABC system (periplasm) (SELabcpp)
   ATP [cytosol] + H2O [cytosol] + Selenate [periplasm] → ADP [cytosol] + H+ [cytosol] + Phosphate [cytosol] + Selenate [cytosol]
   Genes: (k141_111_5 and k141_111_7 and k141_547_51) or (k141_428_5 and k141_428_6 and k141_428_8) or (k141_55_25 and k141_55_26 and k141_55_28) or (k141_111_5 and k141_111_6 and k141_111_7 and k141_111_8) or (k141_111_5 and k141_111_6 and k141_111_7 and k141_547_51)

74. Selenate reductase (SELR)
   Menaquinol 8 + Selenate → H2O + Menaquinone 8 + Selenite  (cytosol)
   Genes: k141_785_18 or (k141_405_45 and k141_405_46) or (k141_405_43 and k141_405_44 and k141_405_45 and k141_405_46)

75. Selenate transport via proton symport (periplasm) (SELtpp)
   2 H+ [periplasm] + Selenate [periplasm] → 2 H+ [cytosol] + Selenate [cytosol]
   Genes: k141_111_5 and k141_111_6 and k141_111_7 and k141_111_8

76. Selenite ABC transporter (periplasm) (SLNTabcpp)
   ATP [cytosol] + H2O [cytosol] + Selenite [periplasm] → ADP [cytosol] + H+ [cytosol] + Phosphate [cytosol] + Selenite [cytosol]
   Genes: (k141_111_5 and k141_111_6 and k141_111_7 and k141_111_8) or (k141_111_5 and k141_111_6 and k141_111_7 and k141_547_51)

77. Selenite transport via proton symport (periplasm) (SLNTtpp)
   H+ [periplasm] + Selenite [periplasm] → H+ [cytosol] + Selenite [cytosol]
   Genes: k141_111_5 and k141_111_6 and k141_111_7 and k141_111_8

78. Sulfate transport in via proton symport (periplasm to cytoplasm) (SO4t2pp)
   H+ [periplasm] + Sulfate [periplasm] → H+ [cytosol] + Sulfate [cytosol]
   Genes: k141_189_5 or k141_952_152

79. Sulfate transport via ABC system (periplasm) (SULabcpp), EC 3.6.3.25
   ATP [cytosol] + H2O [cytosol] + Sulfate [periplasm] → ADP [cytosol] + H+ [cytosol] + Phosphate [cytosol] + Sulfate [cytosol]
   Genes: (k141_111_5 and k141_111_6 and k141_111_7) or (k141_235_14 and k141_235_15 and k141_235_16) or (k141_111_5 and k141_111_6 and k141_111_7 and k141_111_8) or (k141_111_5 and k141_111_6 and k141_111_7 and k141_547_51)

80. Thiosulfate transport via ABC system (periplasm) (TSULabcpp), EC 3.6.3.25
   ATP [cytosol] + H2O [cytosol] + Thiosulfate [periplasm] → ADP [cytosol] + H+ [cytosol] + Phosphate [cytosol] + Thiosulfate [cytosol]
   Genes: (k141_111_5 and k141_111_6 and k141_111_7) or (k141_111_5 and k141_111_6 and k141_111_7 and k141_111_8) or (k141_111_5 and k141_111_6 and k141_111_7 and k141_547_51)

81. Cadmium (Cd+2) ABC transporter (periplasm) (CD2abcpp), EC 3.6.3.3, 3.6.3.46
   ATP [cytosol] + Cadmium [cytosol] + H2O [cytosol] → ADP [cytosol] + Cadmium [periplasm] + H+ [cytosol] + Phosphate [cytosol]
   Genes: k141_44_40

82. Cadmium (+2) transport in via permease (no H+) (CD2tpp)
   Cadmium [periplasm] → Cadmium [cytosol]
   Genes: k141_736_27

83. Cadmium (Cd+2) transport out via proton antiport (periplasm) (CD2t3pp)
   Cadmium [cytosol] + H+ [periplasm] → Cadmium [periplasm] + H+ [cytosol]
   Genes: k141_235_3 or k141_547_53

84. Chloride transport out via proton antiport (2:1) (periplasm) (CLt3_2pp)
   2 Chloride [cytosol] + H+ [periplasm] → 2 Chloride [periplasm] + H+ [cytosol]
   Genes: k141_1055_47 or k141_405_48

85. Chloride ion transport in via diffusion (periplasm) (CLtipp)
   Chloride [periplasm] → Chloride [cytosol]
   Genes: k141_405_48

86. Cobalt (Co+2) ABC transporter (periplasm) (COBALT2abcpp)
   ATP [cytosol] + Co2+ [cytosol] + H2O [cytosol] → ADP [cytosol] + Co2+ [periplasm] + H+ [cytosol] + Phosphate [cytosol]
   Genes: k141_44_40 or (k141_162_11 and k141_785_70)

87. Cobalt transport in via permease (no H+) (COBALT2tpp)
   Co2+ [periplasm] → Co2+ [cytosol]
   Genes: k141_1065_9 or k141_488_2 or k141_736_27

88. Cobalt (Co+2) transport out via proton antiport (periplasm) (COBALT2t3pp)
   Co2+ [cytosol] + H+ [periplasm] → Co2+ [periplasm] + H+ [cytosol]
   Genes: k141_235_3 or k141_547_53

89. Cobalt II transport via ABC system periplasm I (Cobalt2abcppI)
   ATP [cytosol] + Co2+ [periplasm] + H2O [cytosol] → ADP [cytosol] + Co2+ [cytosol] + H+ [cytosol] + Phosphate [cytosol]
   Genes: k141_785_70 or k141_787_101 or (k141_162_11 and k141_785_70)

90. Potassium ABC transporter (periplasm) (Kabcpp), EC 3.6.3.10, 3.6.3.12
   ATP [cytosol] + H2O [cytosol] + Potassium [periplasm] → ADP [cytosol] + H+ [cytosol] + Potassium [cytosol] + Phosphate [cytosol]
   Genes: (k141_824_108 and k141_824_109 and k141_824_110) or (k141_824_107 and k141_824_108 and k141_824_109 and k141_824_110)

91. Potassium transport out via proton antiport (periplasm) (Kt3pp)
   H+ [periplasm] + Potassium [cytosol] → H+ [cytosol] + Potassium [periplasm]
   Genes: k141_113_89 or k141_116_13 or k141_145_103 or k141_179_8 or k141_43_2 or k141_952_136 or k141_997_38

92. Potassium transport in via proton symport (periplasm) (Kt2pp)
   H+ [periplasm] + Potassium [periplasm] → H+ [cytosol] + Potassium [cytosol]
   Genes: k141_1152_11 or k141_43_37 or k141_458_1 or (k141_1065_60 and k141_1152_11) or (k141_1152_11 and k141_488_33) or (k141_1065_60 and k141_1152_11 and k141_488_33)

93. Manganese (Mn+2) transport out via proton antiport (periplasm) (MN2t3pp)
   H+ [periplasm] + Manganese [cytosol] → H+ [cytosol] + Manganese [periplasm]
   Genes: k141_235_3 or k141_547_53

94. Manganese transport in via permease (no H+) (MN2tpp)
   Manganese [periplasm] → Manganese [cytosol]
   Genes: k141_736_27

95. Manganese Mn2 transport via ABC system periplasm (MNabc_1), EC 3.6.3.35
   ATP [cytosol] + H2O [cytosol] + Manganese [periplasm] → ADP [cytosol] + H+ [cytosol] + Manganese [cytosol] + Phosphate [cytosol]
   Genes: k141_355_103 or (k141_355_102 and k141_355_103) or (k141_924_24 and k141_924_25 and k141_924_26) or (k141_924_24 and k141_924_25 and k141_924_26 and k141_924_27)

96. Nickle (Ni+2) ABC transporter (periplasm) (NI2abcpp), EC 3.6.3.24
   ATP [cytosol] + H2O [cytosol] + Nickel [cytosol] → ADP [cytosol] + H+ [cytosol] + Nickel [periplasm] + Phosphate [cytosol]
   Genes: k141_44_40 or k141_44_50 or k141_44_51

97. Nickel (+2) transport in via permease (no H+) (NI2tpp)
   Nickel [periplasm] → Nickel [cytosol]
   Genes: k141_1065_9 or k141_488_2

98. Nickle (Ni+2) transport out via proton antiport (periplasm) (NI2t3pp)
   H+ [periplasm] + Nickel [cytosol] → H+ [cytosol] + Nickel [periplasm]
   Genes: k141_235_3 or k141_547_53

99. Nickel transport via ABC system (uptake, periplasm) (NI2uabcpp), EC 3.6.3.24
   ATP [cytosol] + H2O [cytosol] + Nickel [periplasm] → ADP [cytosol] + H+ [cytosol] + Nickel [cytosol] + Phosphate [cytosol]
   Genes: k141_1079_109 or k141_44_47 or (k141_162_11 and k141_785_70) or (k141_44_47 and k141_44_48 and k141_44_49 and k141_44_50 and k141_44_51)

100. Nitrite transport in via proton symport, reversible (periplasm) (NO2t2rpp)
   H+ [periplasm] + Nitrite [periplasm] → H+ [cytosol] + Nitrite [cytosol]
   Genes: k141_116_30 or k141_179_77 or k141_43_10 or k141_506_26

101. Nitrate transport in via nitrite antiport (periplasm) (NO3t7pp)
   Nitrite [cytosol] + Nitrate [periplasm] → Nitrite [periplasm] + Nitrate [cytosol]
   Genes: k141_43_10 or k141_506_26

102. Zinc (Zn+2) ABC transporter, efflux (periplasm) (ZN2abcpp), EC 3.6.3.5
   ATP [cytosol] + H2O [cytosol] + Zinc [cytosol] → ADP [cytosol] + H+ [cytosol] + Phosphate [cytosol] + Zinc [periplasm]
   Genes: k141_44_40

103. Zinc transport in via permease (no H+) (ZN2tpp)
   Zinc [periplasm] → Zinc [cytosol]
   Genes: k141_736_27

104. Zinc (Zn+2) transport out via proton antiport (periplasm) (ZN2t3pp)
   H+ [periplasm] + Zinc [cytosol] → H+ [cytosol] + Zinc [periplasm]
   Genes: k141_235_3 or k141_547_53

105. Zinc (Zn+2) transport via ABC system (periplasm) (ZNabcpp), EC 3.6.3.5
   ATP [cytosol] + H2O [cytosol] + Zinc [periplasm] → ADP [cytosol] + H+ [cytosol] + Phosphate [cytosol] + Zinc [cytosol]
   Genes: k141_355_103 or (k141_355_102 and k141_355_103) or (k141_355_102 and k141_355_104) or (k141_355_102 and k141_355_103 and k141_355_104)